One subsystem of Generated by homology with MetaCyc database (JunGeng/Microbiota-D3), a genome-scale metabolic model of Megasphaera elsdenii: 6 reactions and 6 genes.

- L-aspartate 4-semialdehyde + pyruvate → (2S,4S)-4-hydroxy-2,3,4,5-tetrahydrodipicolinate + H+ + H2O in the system. 4-hydroxy-tetrahydrodipicolinate synthase (EC 4.3.3.7), encoded by WP_022498334.1. PMID 20503968. KEGG R10147, R02292.
- (2S,4S)-4-hydroxy-2,3,4,5-tetrahydrodipicolinate + NADH-P-OR-NOP + H+ → (S)-2,3,4,5-tetrahydrodipicolinate + NAD(P)+ + H2O in the system. 4-hydroxy-tetrahydrodipicolinate reductase (EC 1.17.1.8), encoded by WP_022498333.1. PMID 4378965. Rhea 35333; KEGG R04199, R04198.
- L,L-diaminopimelate ⇌ meso-diaminopimelate in the system. diaminopimelate epimerase (EC 5.1.1.7), encoded by WP_054336045.1. Rhea 15396; KEGG R02735.
- meso-diaminopimelate + H+ → CO2 + L-lysine in the system. diaminopimelate decarboxylase (EC 4.1.1.20), encoded by WP_014016210.1. Rhea 15102; KEGG R00451.
- ATP + L-aspartate → ADP + L-aspartyl-4-phosphate in the system. aspartate kinase;aspartokinase (EC 2.7.2.4), encoded by WP_014017031.1. Rhea 23779; KEGG R00480.
- L-aspartate 4-semialdehyde + NADP+ + phosphate ⇌ L-aspartyl-4-phosphate + NADPH + H+ in the system. aspartate semialdehyde dehydrogenase;aspartate-beta-semialdehyde dehydrogenase;aspartate-semialdehyde dehydrogenase (EC 1.2.1.11), encoded by WP_014015974.1. Rhea 24287; KEGG R02291.

Subsystem: L-lysine biosynthesis I